gapfilled (petemeng/metagenomics-best-practices): Murein Biosynthesis
Organism: an organism or community that the file does not name
15 reactions and 10 genes.
The model file names no subsystems; reactions are grouped by the subsystem or pathway that their identifiers have in BiGG, VMH, KEGG or MetaCyc, so a group may be only a fragment of its pathway.

1. Murein polymerizing transglycosylase (MPTG)
   2 Undecaprenyl-diphospho-N-acetylmuramoyl-(N-acetylglucosamine)-L-ala-D-glu-meso-2,6-diaminopimeloyl-D-ala-D-ala [cytosol] => 2 H+ [cytosol] + Two linked disacharide pentapeptide murein units (uncrosslinked, middle of chain) [periplasm] + 2 Undecaprenyl diphosphate [cytosol]
   Genes: SGB_002__k141_3299_62 or (SGB_002__k141_29181_28 and SGB_002__k141_3299_62) or (SGB_002__k141_22112_44 and SGB_002__k141_29181_28 and SGB_002__k141_3299_62)
   MetaNetX MNXR143249

2. Murein crosslinking transpeptidase 1A:(A2pm->D-ala) (periplasm) (MCTP1App)
   Two linked disacharide pentapeptide murein units (uncrosslinked, middle of chain) => D-Alanine + Two disacharide linked murein units, pentapeptide crosslinked tetrapeptide (A2pm->D-ala) (middle of chain)  (periplasm)
   Genes: SGB_002__k141_22112_44 or SGB_002__k141_29181_23 or SGB_002__k141_39143_3
   MetaNetX MNXR101426

3. Murein D,D-carboxypeptidase (murein5px4p) (periplasm) (MDDCP1pp), EC 3.4.16.4
   H2O + Two disacharide linked murein units, pentapeptide crosslinked tetrapeptide (A2pm->D-ala) (middle of chain) => D-Alanine + Two disacharide linked murein units, tetrapeptide corsslinked tetrapeptide (A2pm->D-ala) (middle of chain)  (periplasm)
   Genes: SGB_002__k141_20443_91 or SGB_002__k141_50134_37
   MetaNetX MNXR143206

4. Murein L,D-carboxypeptidase (murein5px4p) (periplasm) (MLDCP1App), EC 3.4.17.13
   H2O + Two disacharide linked murein units, pentapeptide crosslinked tetrapeptide (A2pm->D-ala) (middle of chain) => D-Alanyl-D-alanine + Two disacharide linked murein units, tripeptide crosslinked tetrapeptide (A2pm->D-ala) (middle of chain)  (periplasm)
   Genes: SGB_002__k141_20443_38 or SGB_002__k141_45374_29
   MetaNetX MNXR143237

5. Murein crosslinking transpeptidase 1B:(A2pm->A2pm) (periplasm) (MCTP1Bpp)
   Two linked disacharide pentapeptide murein units (uncrosslinked, middle of chain) => D-Alanyl-D-alanine + Two disacharide linked murein units, pentapeptide corsslinked tripeptide (A2pm->A2pm) (middle of chain)  (periplasm)
   Genes: SGB_002__k141_20443_38 or SGB_002__k141_22112_44
   MetaNetX MNXR143204

6. Murein L,D-carboxypeptidase (murein5px3p) (periplasm) (MLDCP3App), EC 3.4.17.13
   H2O + Two disacharide linked murein units, pentapeptide corsslinked tripeptide (A2pm->A2pm) (middle of chain) => D-Alanyl-D-alanine + Two disacharide linked murein units, tripeptide crosslinked tripeptide (A2pm->A2pm) (middle of chain)  (periplasm)
   Genes: SGB_002__k141_20443_38 or SGB_002__k141_45374_29
   MetaNetX MNXR143241

7. Murein D,D-carboxypeptidase (murein5p5p) (periplasm) (MDDCP3pp), EC 3.4.16.4
   H2O + Two linked disacharide pentapeptide murein units (uncrosslinked, middle of chain) => D-Alanine + Two linked disacharide pentapeptide and tetrapeptide murein units (uncrosslinked, middle of chain)  (periplasm)
   Genes: SGB_002__k141_20443_91 or SGB_002__k141_50134_37
   MetaNetX MNXR101431

8. Murein D,D-carboxypeptidase (murein5p4p) (periplasm) (MDDCP4pp), EC 3.4.16.4
   H2O + Two linked disacharide pentapeptide and tetrapeptide murein units (uncrosslinked, middle of chain) => D-Alanine + Two linked disacharide tetrapeptide murein units (uncrosslinked, middle of chain)  (periplasm)
   Genes: SGB_002__k141_20443_91 or SGB_002__k141_50134_37
   MetaNetX MNXR143208

9. Murein L,D-carboxypeptidase (murein4p4p) (periplasm) (MLDCP1Bpp), EC 3.4.17.13
   H2O + Two linked disacharide tetrapeptide murein units (uncrosslinked, middle of chain) => D-Alanine + Two linked disacharide tetrapeptide and tripeptide murein units (uncrosslinked, middle of chain)  (periplasm)
   Genes: SGB_002__k141_20443_38 or SGB_002__k141_45374_29
   MetaNetX MNXR143238

10. Murein L,D-carboxypeptidase (murein4p3p) (periplasm) (MLDCP2Bpp), EC 3.4.17.13
   H2O + Two linked disacharide tetrapeptide and tripeptide murein units (uncrosslinked, middle of chain) => D-Alanine + Two linked disacharide tripeptide murein units (uncrosslinked, middle of chain)  (periplasm)
   Genes: SGB_002__k141_20443_38 or SGB_002__k141_45374_29
   MetaNetX MNXR143240

11. Murein L,D-carboxypeptidase (murein5p5p) (periplasm) (MLDCP2App), EC 3.4.17.13
   H2O + Two linked disacharide pentapeptide murein units (uncrosslinked, middle of chain) => D-Alanyl-D-alanine + Two linked disacharide pentapeptide and tripeptide murein units (uncrosslinked, middle of chain)  (periplasm)
   Genes: SGB_002__k141_20443_38 or SGB_002__k141_45374_29
   MetaNetX MNXR143239

12. Murein D,D-carboxypeptidase (murein5p3p) (periplasm) (MDDCP5pp), EC 3.4.16.4
   H2O + Two linked disacharide pentapeptide and tripeptide murein units (uncrosslinked, middle of chain) => D-Alanine + Two linked disacharide tetrapeptide and tripeptide murein units (uncrosslinked, middle of chain)  (periplasm)
   Genes: SGB_002__k141_20443_91 or SGB_002__k141_50134_37
   MetaNetX MNXR143209

13. Murein polymerizing transglycosylase 2 (three linked units) (MPTG2)
   Two linked disacharide pentapeptide murein units (uncrosslinked, middle of chain) [periplasm] + Undecaprenyl-diphospho-N-acetylmuramoyl-(N-acetylglucosamine)-L-ala-D-glu-meso-2,6-diaminopimeloyl-D-ala-D-ala [cytosol] => H+ [cytosol] + Three linked disacharide pentapeptide murein units (uncrosslinked, middle of chain) [periplasm] + Undecaprenyl diphosphate [cytosol]
   Genes: SGB_002__k141_3299_62 or SGB_002__k141_52675_43 or (SGB_002__k141_29181_28 and SGB_002__k141_3299_62) or (SGB_002__k141_22112_44 and SGB_002__k141_29181_28 and SGB_002__k141_3299_62)
   MetaNetX MNXR143250

14. Murein crosslinking transpeptidase 1A:(A2pm->D-ala) (periplasm) (MCTP2App)
   Three linked disacharide pentapeptide murein units (uncrosslinked, middle of chain) => 2 D-Alanine + Three disacharide linked murein units (pentapeptide crosslinked tetrapeptide (A2pm->D-ala) tetrapeptide corsslinked tetrapeptide (A2pm->D-ala)) (middle of chain)  (periplasm)
   Genes: SGB_002__k141_22112_44 or SGB_002__k141_29181_23 or SGB_002__k141_39143_3
   MetaNetX MNXR143205

15. Murein D,D-carboxypeptidase (murein5px4px4p) (periplasm) (MDDCP2pp), EC 3.4.16.4
   H2O + Three disacharide linked murein units (pentapeptide crosslinked tetrapeptide (A2pm->D-ala) tetrapeptide corsslinked tetrapeptide (A2pm->D-ala)) (middle of chain) => D-Alanine + Three disacharide linked murein units (tetrapeptide crosslinked tetrapeptide (A2pm->D-ala) & tetrapeptide corsslinked tetrapeptide (A2pm->D-ala)) (middle of chain)  (periplasm)
   Genes: SGB_002__k141_20443_91 or SGB_002__k141_50134_37
   MetaNetX MNXR143207